De Novo Triacylglycerol Biosynthesis TG(20:1(11Z)/20:3(8Z,11Z,14Z)/20:3(8Z,11Z,14Z)) (SMP0067633, PW068643)

Organism: Mus musculus
Category: Metabolic

Description
A triglyceride (TG, triacylglycerol, TAG, or triacylglyceride) is an ester derived from glycerol and three fatty acids. Triglycerides are the main constituents of body fat in humans and other animals, as well as vegetable fat. They are also present in the blood to enable the bidirectional transference of adipose fat and blood glucose from the liver, and are a major component of human skin oils (Wikipedia). De novo biosynthesis of triglycerides is also known as the phosphatidic acid pathway, and it is mainly associated with the liver and adipose tissue. All membrane-localized enzymes are coloured dark green in the image. First, dihydroxyacetone phosphate (or glycerone phosphate) from glycolysis is used by the cytosolic enzyme glycerol-3-phosphate dehydrogenase [NAD(+)] to synthesize sn-glycerol 3-phosphate. Second, the mitochondrial outer membrane enzyme glycerol-3-phosphate acyltransferase esterifies an acyl-group to the sn-1 position of sn-glycerol 3-phosphate to form 1-acyl-sn-glycerol 3-phosphate (lysophosphatidic acid or LPA). The next three steps are localized to the endoplasmic reticulum membrane. The enzyme 1-acyl-sn-glycerol-3-phosphate acyltransferase converts LPA into phosphatidic acid (1,2-diacyl-sn-glycerol 3-phosphate) by esterifying an acyl-group to the sn-2 position of the glycerol backbone. Next, magnesium-dependent phosphatidate phosphatase catalyzes the conversion of phosphatidic acid into diacylglycerol. Last, the enzyme diacylglycerol O-acyltransferase synthesizes triacylglycerol from diacylglycerol and a fatty acyl-CoA.

Reactions and transport
1. NADH + Dihydroxyacetone phosphate + Hydrogen Ion => NAD + Glycerol 3-phosphate; enzyme: Glycerol-3-phosphate dehydrogenase [NAD(+)], cytoplasmic (Gpd1)
2. Gondoyl-CoA + Glycerol 3-phosphate => Coenzyme A + LPA(20:1(11Z)/0:0); enzyme: Glycerol-3-phosphate acyltransferase 1, mitochondrial (Gpam)
3. Transport: LPA(20:1(11Z)/0:0) [Mitochondrial Outer Membrane] => LPA(20:1(11Z)/0:0) [Endoplasmic Reticulum Membrane]
4. LPA(20:1(11Z)/0:0) + Dihomo-gamma-Linolenoyl-CoA => Coenzyme A + PA(20:1(11Z)/20:3(8Z,11Z,14Z)); enzyme: 1-acyl-sn-glycerol-3-phosphate acyltransferase beta (Agpat2)
5. Water + PA(20:1(11Z)/20:3(8Z,11Z,14Z)) => DG(20:1(11Z)/20:3(8Z,11Z,14Z)/0:0) + Phosphate; enzyme: Phosphatidate phosphatase LPIN1 (Lpin1)
6. DG(20:1(11Z)/20:3(8Z,11Z,14Z)/0:0) + Dihomo-gamma-Linolenoyl-CoA => Coenzyme A + TG(20:1(11Z)/20:3(8Z,11Z,14Z)/20:3(8Z,11Z,14Z)); enzyme: Diacylglycerol O-acyltransferase 1 (Dgat1)

Linked pathways
Glycolysis via Dihydroxyacetone phosphate

Proteins
Diacylglycerol O-acyltransferase 1 (Dgat1, Q9Z2A7); Glycerol-3-phosphate acyltransferase 1, mitochondrial (Gpam, Q61586); Phosphatidate phosphatase LPIN1 (Lpin1, Q91ZP3); 1-acyl-sn-glycerol-3-phosphate acyltransferase beta (Agpat2, Q8K3K7); Glycerol-3-phosphate dehydrogenase [NAD(+)], cytoplasmic (Gpd1, P13707)

Metabolites
Coenzyme A; DG(20:1(11Z)/20:3(8Z,11Z,14Z)/0:0); Dihomo-gamma-Linolenoyl-CoA; Dihydroxyacetone phosphate; Glycerol 3-phosphate; Gondoyl-CoA; Hydrogen Ion; LPA(20:1(11Z)/0:0); NAD; NADH; PA(20:1(11Z)/20:3(8Z,11Z,14Z)); Phosphate; TG(20:1(11Z)/20:3(8Z,11Z,14Z)/20:3(8Z,11Z,14Z)); Water